A KEGG organism pathway
Organism: Solidesulfovibrio carbinolicus (Prokaryotes > Bacteria > Thermodesulfobacteriota > Solidesulfovibrio)
Projected from a reference pathway through KEGG orthologs, so not all of it need apply to this organism.

[Reaction sequence 1]
1. Sulfate => Adenylyl sulfate. ATP + Sulfate <=> Diphosphate + Adenylyl sulfate (R00529, EC 2.7.7.4). Catalysed by sulfate adenylyltransferase: sat (C3Y92_02925), cysC (C3Y92_18990).
2. Adenylyl sulfate => Sulfite. AMP + Sulfite + FAD <=> Adenylyl sulfate + FADH2 (R08553, EC 1.8.99.2). Catalysed by adenylylsulfate reductase, subunit A: aprA (C3Y92_17705); adenylylsulfate reductase, subunit B: aprB (C3Y92_17710).
3. Sulfite => Protein-trisulfide. Protein-trisulfide + NAD+ + 3 H2O <=> Protein dithiol + Sulfite + NADH + H+ (R00861, EC 1.8.1.22). Catalysed by dissimilatory sulfite reductase alpha subunit: dsrA (C3Y92_18595); dissimilatory sulfite reductase beta subunit: dsrB (C3Y92_18590).
4. Protein-trisulfide => Hydrogen sulfide. Hydrogen sulfide + Protein dithiol + 2 p-Benzoquinone <=> Protein-trisulfide + 2 Hydroquinone (R13227, EC 1.8.5.10). Catalysed by [DsrC]-trisulfide reductase subunit M: C3Y92_18535; [DsrC]-trisulfide reductase subunit K: C3Y92_18540; [DsrC]-trisulfide reductase subunit J: C3Y92_18545; [DsrC]-trisulfide reductase subunit O: C3Y92_18550; [DsrC]-trisulfide reductase subunit P: C3Y92_18555.

[Reaction sequence 2 (genes listed for only part of it)]
1. Sulfate => Adenylyl sulfate. Reaction R00529 (sat, cysC), as in step 1 of reaction sequence 1.
2. Adenylyl sulfate => 3'-Phosphoadenylyl sulfate. ATP + Adenylyl sulfate <=> ADP + 3'-Phosphoadenylyl sulfate (R00509, EC 2.7.1.25). Catalysed by adenylylsulfate kinase: C3Y92_07835.
3. 3'-Phosphoadenylyl sulfate => Sulfite. Thioredoxin + 3'-Phosphoadenylyl sulfate <=> Thioredoxin disulfide + Sulfite + Adenosine 3',5'-bisphosphate (R02021, EC 1.8.4.8). Catalysed by phosphoadenosine phosphosulfate reductase: C3Y92_19855.
4. Sulfite => Hydrogen sulfide. Reaction R00858 or R00859. No gene is listed for this step.

[Further reactions]
- Hydrogen sulfide => L-Cysteine. O-Acetyl-L-serine + Hydrogen sulfide <=> L-Cysteine + Acetate (R00897, EC 2.5.1.47). Catalysed by cysteine synthase: cysK (C3Y92_07750).
- Links Tetrathionate and Thiosulfate. Tetrathionate + 2 e- <=> 2 Thiosulfate (R10150). Catalysed by tetrathionate reductase subunit A: C3Y92_12365; tetrathionate reductase subunit B: C3Y92_12370.

Name of this pathway: Sulfur cycle - Solidesulfovibrio carbinolicus
KEGG pathway dcb01320
Class: Pathway map

[Modules complete in this genome]
- Cysteine biosynthesis, serine => cysteine (M00021)
- Dissimilatory sulfate reduction, sulfate => H2S (M00596)
